iIS312 (BioModels MODEL2408050002): D-Alanine metabolism
Organism: an unnamed organism
1 reaction and 2 genes.
The model assigns no subsystems; reactions are grouped by the KEGG pathway of their KEGG reaction, so a group may be only a fragment of its pathway.

1. Alanine racemase (ALAR), EC 5.1.1.1
   L-Alanine ⇌ D-Alanine  (cytosol)
   Genes: TCDM_08452 or TCDM_08914

Genes: TCDM_08452, TCDM_08914